cytokinin biosynthesis,MetaCyc:trans-zeatin biosynthesis in Arabidopsis thaliana
Subsystem of ArabidopsisCoreModel (emilpaulitz/PCM), a genome-scale metabolic model of Arabidopsis thaliana. It holds 3 reactions and 5 genes.

1. 2-isopentenyl-diphosphate:AMP delta2-isopentenyltransferase, EC 2.5.1.27
   2 H+ + Adenosine 5-phosphate + Dimethylallyl_diphosphate => Diphosphate, Pyrophosphate + N6-Prenyladenosine 5'-phosphate  (chloroplast)
   Genes: IPT6 or IPT1
   KEGG R04038

2. dimethylallyl-diphosphate:ADP dimethylallyltransferase, EC 2.5.1.112
   3 H+ + ADP + Dimethylallyl_diphosphate => Diphosphate, Pyrophosphate + N6-Prenyladenosine 5'-diphosphate  (chloroplast)
   Genes: IPT6 or IPT8 or IPT3 or IPT5
   KEGG R08052

3. dimethylallyl-diphosphate:ATP dimethylallyltransferase, EC 2.5.1.112
   4 H+ + ATP + Dimethylallyl_diphosphate => Diphosphate, Pyrophosphate + N6-Prenyladenosine 5'-triphosphate  (chloroplast)
   Genes: IPT6 or IPT8 or IPT3 or IPT5
   KEGG R08051